# Microbial metabolism in diverse environments - Comamonas serinivorans (part 1 of 2)
KEGG pathway cser01120
Organism: Comamonas serinivorans (Prokaryotes > Bacteria > Betaproteobacteria > Comamonas)
Projected from a reference pathway through KEGG orthologs, so not all of it need apply to this organism.
Class: Pathway map

Benzoate degradation, benzoate => catechol / methylbenzoate => methylcatechol (module M00551, complete in this genome):
1) Benzoate <=> (1R,6S)-1,6-Dihydroxycyclohexa-2,4-diene-1-carboxylate. Benzoate + NADH + H+ + Oxygen <=> (1R,6S)-1,6-Dihydroxycyclohexa-2,4-diene-1-carboxylate + NAD+ (R05621, EC 1.14.12.10). Catalysed by benzoate/toluate 1,2-dioxygenase subunit alpha: CCO03_07055; benzoate/toluate 1,2-dioxygenase subunit beta: CCO03_07060; benzoate/toluate 1,2-dioxygenase reductase component: CCO03_07065.
2) (1R,6S)-1,6-Dihydroxycyclohexa-2,4-diene-1-carboxylate <=> Catechol. (1R,6S)-1,6-Dihydroxycyclohexa-2,4-diene-1-carboxylate + NAD+ <=> Catechol + NADH + CO2 + H+ (R00813, EC 1.3.1.25). Catalysed by dihydroxycyclohexadiene carboxylate dehydrogenase: benD (CCO03_07070).
3) New starting compound: Toluate <=> cis-1,2-Dihydroxy-4-methylcyclohexa-3,5-diene-1-carboxylate. Toluate + Oxygen + NADH + H+ <=> cis-1,2-Dihydroxy-4-methylcyclohexa-3,5-diene-1-carboxylate + NAD+ (R05290, EC 1.14.12.-). Catalysed by benzoate/toluate 1,2-dioxygenase subunit alpha: CCO03_07055; benzoate/toluate 1,2-dioxygenase subunit beta: CCO03_07060; benzoate/toluate 1,2-dioxygenase reductase component: CCO03_07065.
4) cis-1,2-Dihydroxy-4-methylcyclohexa-3,5-diene-1-carboxylate <=> 4-Methylcatechol. cis-1,2-Dihydroxy-4-methylcyclohexa-3,5-diene-1-carboxylate + NAD+ <=> 4-Methylcatechol + CO2 + NADH + H+ (R05292, EC 1.3.1.67). Catalysed by dihydroxycyclohexadiene carboxylate dehydrogenase: benD.
5) New starting compound: o-Toluate <=> 1,2-Dihydroxy-6-methylcyclohexa-3,5-dienecarboxylate. o-Toluate + Oxygen + NADH + H+ <=> 1,2-Dihydroxy-6-methylcyclohexa-3,5-dienecarboxylate + NAD+ (R05428, EC 1.14.12.-). Catalysed by benzoate/toluate 1,2-dioxygenase subunit alpha: CCO03_07055; benzoate/toluate 1,2-dioxygenase subunit beta: CCO03_07060; benzoate/toluate 1,2-dioxygenase reductase component: CCO03_07065.
6) 1,2-Dihydroxy-6-methylcyclohexa-3,5-dienecarboxylate <=> 2,3-Dihydroxytoluene. 1,2-Dihydroxy-6-methylcyclohexa-3,5-dienecarboxylate + NAD+ <=> 2,3-Dihydroxytoluene + NADH + CO2 + H+ (R05314, EC 1.3.1.68). Catalysed by dihydroxycyclohexadiene carboxylate dehydrogenase: benD.
7) New starting compound: m-Methylbenzoate <=> 1,6-Dihydroxy-5-methylcyclohexa-2,4-dienecarboxylate. m-Methylbenzoate + NADH + Oxygen + H+ <=> 1,6-Dihydroxy-5-methylcyclohexa-2,4-dienecarboxylate + NAD+ (R05665, EC 1.14.12.-). Catalysed by benzoate/toluate 1,2-dioxygenase subunit alpha: CCO03_07055; benzoate/toluate 1,2-dioxygenase subunit beta: CCO03_07060; benzoate/toluate 1,2-dioxygenase reductase component: CCO03_07065.
8) 1,6-Dihydroxy-5-methylcyclohexa-2,4-dienecarboxylate <=> 2,3-Dihydroxytoluene. 1,6-Dihydroxy-5-methylcyclohexa-2,4-dienecarboxylate + NAD+ <=> 2,3-Dihydroxytoluene + CO2 + NADH + H+ (R05309, EC 1.3.1.-). Catalysed by dihydroxycyclohexadiene carboxylate dehydrogenase: benD.

Ectoine biosynthesis, aspartate => ectoine (module M00033, complete in this genome):
1) L-Aspartate <=> 4-Phospho-L-aspartate. ATP + L-Aspartate <=> ADP + 4-Phospho-L-aspartate (R00480, EC 2.7.2.4). Catalysed by aspartate kinase: CCO03_13385.
2) 4-Phospho-L-aspartate <=> L-Aspartate 4-semialdehyde. L-Aspartate 4-semialdehyde + Orthophosphate + NADP+ <=> 4-Phospho-L-aspartate + NADPH + H+ (R02291, EC 1.2.1.11). Catalysed by aspartate-semialdehyde dehydrogenase: CCO03_14290.
3) L-Aspartate 4-semialdehyde <=> L-2,4-Diaminobutanoate. L-Glutamate + L-Aspartate 4-semialdehyde <=> 2-Oxoglutarate + L-2,4-Diaminobutanoate (R06977, EC 2.6.1.76). Catalysed by diaminobutyrate-2-oxoglutarate transaminase: CCO03_13315.
4) L-2,4-Diaminobutanoate <=> N(gamma)-Acetyldiaminobutyrate. L-2,4-Diaminobutanoate + Acetyl-CoA <=> N(gamma)-Acetyldiaminobutyrate + CoA (R06978, EC 2.3.1.178). Catalysed by L-2,4-diaminobutyric acid acetyltransferase: CCO03_13320.
5) N(gamma)-Acetyldiaminobutyrate <=> Ectoine. N(gamma)-Acetyldiaminobutyrate <=> H2O + Ectoine (R06979, EC 4.2.1.108). Catalysed by L-ectoine synthase: ectC (CCO03_13310).

Pentose phosphate pathway, non-oxidative phase, fructose-6P => ribose-5P (module M00007, complete in this genome):
1) D-Fructose 6-phosphate + D-Glyceraldehyde 3-phosphate <=> D-Erythrose 4-phosphate + D-Xylulose 5-phosphate (R01067, EC 2.2.1.1). Catalysed by transketolase: CCO03_01205.
2) D-Erythrose 4-phosphate + D-Fructose 6-phosphate <=> Sedoheptulose 7-phosphate + D-Glyceraldehyde 3-phosphate. Sedoheptulose 7-phosphate + D-Glyceraldehyde 3-phosphate <=> D-Erythrose 4-phosphate + D-Fructose 6-phosphate (R08575, EC 2.2.1.2). Catalysed by transaldolase: CCO03_17510.
3) Sedoheptulose 7-phosphate + D-Glyceraldehyde 3-phosphate <=> D-Ribose 5-phosphate + D-Xylulose 5-phosphate (R01641, EC 2.2.1.1). Catalysed by transketolase: CCO03_01205.
4) D-Xylulose 5-phosphate <=> D-Ribulose 5-phosphate. D-Ribulose 5-phosphate <=> D-Xylulose 5-phosphate (R01529, EC 5.1.3.1). Catalysed by ribulose-phosphate 3-epimerase: CCO03_02555.
5) D-Ribulose 5-phosphate <=> D-Ribose 5-phosphate. D-Ribose 5-phosphate <=> D-Ribulose 5-phosphate (R01056, EC 5.3.1.6). Catalysed by ribose 5-phosphate isomerase A: CCO03_06155.

Catechol ortho-cleavage, catechol => 3-oxoadipate (module M00568, complete in this genome):
1) Catechol <=> cis,cis-Muconate. Catechol + Oxygen <=> cis,cis-Muconate (R00817, EC 1.13.11.1). Catalysed by catechol 1,2-dioxygenase: CCO03_07050.
2) cis,cis-Muconate <=> (S)-5-Oxo-2,5-dihydrofuran-2-acetate (R06989, EC 5.5.1.1). Catalysed by muconate cycloisomerase: CCO03_07045.
3) (S)-5-Oxo-2,5-dihydrofuran-2-acetate <=> 2-Oxo-2,3-dihydrofuran-5-acetate (R06990, EC 5.3.3.4). Catalysed by muconolactone D-isomerase: CCO03_07085.
4) 2-Oxo-2,3-dihydrofuran-5-acetate <=> 3-Oxoadipate. 2-Oxo-2,3-dihydrofuran-5-acetate + H2O <=> 3-Oxoadipate (R02991, EC 3.1.1.24). Catalysed by 3-oxoadipate enol-lactonase: CCO03_05685, CCO03_07080.

Pentose phosphate pathway, archaea, fructose-6P => ribose-5P (module M00580, complete in this genome):
1) D-Fructose 6-phosphate <=> D-arabino-Hex-3-ulose 6-phosphate. D-arabino-Hex-3-ulose 6-phosphate <=> D-Fructose 6-phosphate (R05339, EC 5.3.1.27). Catalysed by 3-hexulose-6-phosphate synthase / 6-phospho-3-hexuloisomerase: CCO03_04105.
2) D-arabino-Hex-3-ulose 6-phosphate <=> D-Ribulose 5-phosphate. D-Ribulose 5-phosphate + Formaldehyde <=> D-arabino-Hex-3-ulose 6-phosphate (R05338, EC 4.1.2.43). Catalysed by 3-hexulose-6-phosphate synthase / 6-phospho-3-hexuloisomerase: CCO03_04105.
3) D-Ribulose 5-phosphate <=> D-Ribose 5-phosphate. Reaction R01056 (CCO03_06155), as in step 5 of module M00007.

Reductive pentose phosphate cycle (Calvin cycle) (module M00165, partly present):
1) CO2 + D-Ribulose 1,5-bisphosphate <=> 3-Phospho-D-glycerate. Reaction R00024. No gene is listed for this step.
2) 3-Phospho-D-glycerate <=> 3-Phospho-D-glyceroyl phosphate. ATP + 3-Phospho-D-glycerate <=> ADP + 3-Phospho-D-glyceroyl phosphate (R01512, EC 2.7.2.3). Catalysed by phosphoglycerate kinase: CCO03_18395.
3) 3-Phospho-D-glyceroyl phosphate <=> D-Glyceraldehyde 3-phosphate. D-Glyceraldehyde 3-phosphate + Orthophosphate + NAD+ <=> 3-Phospho-D-glyceroyl phosphate + NADH + H+ (R01061, EC 1.2.1.12). Catalysed by glyceraldehyde 3-phosphate dehydrogenase (phosphorylating): CCO03_00035.
4) D-Glyceraldehyde 3-phosphate <=> Glycerone phosphate (R01015, EC 5.3.1.1). Catalysed by triosephosphate isomerase (TIM): CCO03_04980.
5) D-Glyceraldehyde 3-phosphate + Glycerone phosphate <=> D-Fructose 1,6-bisphosphate. D-Fructose 1,6-bisphosphate <=> Glycerone phosphate + D-Glyceraldehyde 3-phosphate (R01068, EC 4.1.2.13). Catalysed by fructose-bisphosphate aldolase, class I: CCO03_00975.
6) D-Fructose 1,6-bisphosphate <=> D-Fructose 6-phosphate. D-Fructose 1,6-bisphosphate + H2O <=> D-Fructose 6-phosphate + Orthophosphate (R00762, EC 3.1.3.11). Catalysed by fructose-1,6-bisphosphatase I: CCO03_14940.
7) D-Fructose 6-phosphate + D-Glyceraldehyde 3-phosphate <=> D-Erythrose 4-phosphate + D-Xylulose 5-phosphate. Reaction R01067 (CCO03_01205), as in step 1 of module M00007.
8) D-Erythrose 4-phosphate + Glycerone phosphate <=> Sedoheptulose 1,7-bisphosphate. Sedoheptulose 1,7-bisphosphate <=> Glycerone phosphate + D-Erythrose 4-phosphate (R01829, EC 4.1.2.13). Catalysed by fructose-bisphosphate aldolase, class I: CCO03_00975.
9) From the product of step 7: D-Erythrose 4-phosphate + D-Fructose 6-phosphate <=> Sedoheptulose 7-phosphate + D-Glyceraldehyde 3-phosphate. Reaction R08575 (CCO03_17510), as in step 2 of module M00007.
10) From the product of step 8: Sedoheptulose 1,7-bisphosphate <=> Sedoheptulose 7-phosphate. Reaction R01845. No gene is listed for this step.
11) Sedoheptulose 7-phosphate + D-Glyceraldehyde 3-phosphate <=> D-Ribose 5-phosphate + D-Xylulose 5-phosphate. Reaction R01641 (CCO03_01205), as in step 3 of module M00007.
12) D-Ribose 5-phosphate <=> D-Ribulose 5-phosphate. Reaction R01056 (CCO03_06155), as in step 5 of module M00007.
13) From the product of step 11: D-Xylulose 5-phosphate <=> D-Ribulose 5-phosphate. Reaction R01529 (CCO03_02555), as in step 4 of module M00007.
14) D-Ribulose 5-phosphate <=> D-Ribulose 1,5-bisphosphate. Reaction R01523. No gene is listed for this step.

Reductive citrate cycle (Arnon-Buchanan cycle) (module M00173, partly present):
1) Acetyl-CoA <=> Pyruvate. Reaction R01196 or R10866. No gene is listed for this step.
2) Pyruvate <=> Phosphoenolpyruvate. ATP + Pyruvate + H2O <=> AMP + Phosphoenolpyruvate + Orthophosphate (R00199, EC 2.7.9.2). Catalysed by pyruvate, water dikinase: CCO03_09410.
3) Phosphoenolpyruvate <=> Oxaloacetate. Reaction R00345. No gene is listed for this step.
Alternative to steps 2-3: Pyruvate <=> Oxaloacetate. ATP + Pyruvate + HCO3- <=> ADP + Orthophosphate + Oxaloacetate (R00344, EC 6.4.1.1). Catalysed by pyruvate carboxylase: CCO03_05880.
4) Oxaloacetate <=> (S)-Malate. (S)-Malate + NAD+ <=> Oxaloacetate + NADH + H+ (R00342, EC 1.1.1.37). Catalysed by malate dehydrogenase: CCO03_12935.
5) (S)-Malate <=> Fumarate. (S)-Malate <=> Fumarate + H2O (R01082, EC 4.2.1.2). Catalysed by fumarate hydratase, class I: CCO03_10530; fumarate hydratase, class II: CCO03_11055.
6) Fumarate <=> Succinate. Quinone + Succinate <=> Hydroquinone + Fumarate (R02164, EC 1.3.5.1). Catalysed by succinate dehydrogenase flavoprotein subunit: CCO03_12955; succinate dehydrogenase iron-sulfur subunit: sdhB (CCO03_12960); succinate dehydrogenase cytochrome b subunit: CCO03_12945; succinate dehydrogenase membrane anchor subunit: CCO03_12950.
7) Succinate <=> Succinyl-CoA. ATP + Succinate + CoA <=> ADP + Orthophosphate + Succinyl-CoA (R00405, EC 6.2.1.5). Catalysed by succinyl-CoA synthetase alpha subunit: CCO03_00295; succinyl-CoA synthetase beta subunit: CCO03_00290.
8) Succinyl-CoA <=> 2-Oxoglutarate. Reaction R01197. No gene is listed for this step.
9) 2-Oxoglutarate <=> Isocitrate. Isocitrate + NADP+ <=> 2-Oxoglutarate + CO2 + NADPH + H+ (R00267, EC 1.1.1.42). Catalysed by isocitrate dehydrogenase: CCO03_13890.
10) Isocitrate <=> cis-Aconitate. Isocitrate <=> cis-Aconitate + H2O (R01900, EC 4.2.1.3). Catalysed by aconitate hydratase: acnA (CCO03_14095); aconitate hydratase 2 / 2-methylisocitrate dehydratase: CCO03_12920.
11) cis-Aconitate <=> Citrate. Citrate <=> cis-Aconitate + H2O (R01325, EC 4.2.1.3). Catalysed by aconitate hydratase: acnA; aconitate hydratase 2 / 2-methylisocitrate dehydratase: CCO03_12920.
12) Citrate <=> (3S)-Citryl-CoA. Reaction R01322. No gene is listed for this step.
13) (3S)-Citryl-CoA <=> Oxaloacetate + Acetyl-CoA. Reaction R00354. No gene is listed for this step.

Pentose phosphate pathway (Pentose phosphate cycle) (module M00004, partly present):
1) beta-D-Glucose 6-phosphate <=> D-Glucono-1,5-lactone 6-phosphate. Reaction R02736 or R10907. No gene is listed for this step.
2) D-Glucono-1,5-lactone 6-phosphate <=> 6-Phospho-D-gluconate. Reaction R02035. No gene is listed for this step.
3) 6-Phospho-D-gluconate <=> D-Ribulose 5-phosphate. Reaction R01528 or R10221. No gene is listed for this step.
4) D-Ribulose 5-phosphate <=> D-Xylulose 5-phosphate. Reaction R01529 (CCO03_02555), as in step 4 of module M00007.
5) From the product of step 3: D-Ribulose 5-phosphate <=> D-Ribose 5-phosphate. Reaction R01056 (CCO03_06155), as in step 5 of module M00007.
6) D-Ribose 5-phosphate + D-Xylulose 5-phosphate <=> Sedoheptulose 7-phosphate + D-Glyceraldehyde 3-phosphate. Reaction R01641 (CCO03_01205), as in step 3 of module M00007.
7) Sedoheptulose 7-phosphate + D-Glyceraldehyde 3-phosphate <=> D-Erythrose 4-phosphate + D-Fructose 6-phosphate. Reaction R08575 (CCO03_17510), as in step 2 of module M00007.
8) D-Erythrose 4-phosphate + D-Xylulose 5-phosphate <=> D-Fructose 6-phosphate + D-Glyceraldehyde 3-phosphate. Reaction R01067 (CCO03_01205), as in step 1 of module M00007.
9) D-Fructose 6-phosphate <=> alpha-D-Glucose 6-phosphate. alpha-D-Glucose 6-phosphate <=> D-Fructose 6-phosphate (R13199, EC 5.3.1.9). Catalysed by glucose-6-phosphate isomerase: CCO03_17505.
10) alpha-D-Glucose 6-phosphate <=> beta-D-Glucose 6-phosphate (R02739, EC 5.1.3.15, 5.3.1.9). Catalysed by glucose-6-phosphate 1-epimerase: CCO03_07115; glucose-6-phosphate isomerase: CCO03_17505.

Benzoate degradation, cyclohexanecarboxylic acid =>pimeloyl-CoA (module M00540, partly present):
1) Cyclohexane-1-carboxylate <=> Cyclohexane-1-carbonyl-CoA. Cyclohexane-1-carboxylate + CoA + ATP <=> Cyclohexane-1-carbonyl-CoA + AMP + Diphosphate (R05620, EC 6.2.1.-). Catalysed by cyclohexanecarboxylate-CoA ligase: CCO03_18840.
2) Cyclohexane-1-carbonyl-CoA <=> Cyclohex-1-ene-1-carbonyl-CoA. Cyclohexane-1-carbonyl-CoA + Acceptor <=> Cyclohex-1-ene-1-carbonyl-CoA + Reduced acceptor (R05619, EC 1.3.-.-). Catalysed by cyclohexanecarboxyl-CoA dehydrogenase: CCO03_18835.
3) Cyclohex-1-ene-1-carbonyl-CoA <=> 2-Hydroxycyclohexane-1-carbonyl-CoA. Reaction R05600. No gene is listed for this step.
4) 2-Hydroxycyclohexane-1-carbonyl-CoA <=> 2-Oxocyclohexane-1-carbonyl-CoA. 2-Hydroxycyclohexane-1-carbonyl-CoA + NAD+ <=> 2-Oxocyclohexane-1-carbonyl-CoA + NADH + H+ (R05582, EC 1.1.1.-). Catalysed by 2-hydroxycyclohexanecarboxyl-CoA dehydrogenase: CCO03_18825.
5) 2-Oxocyclohexane-1-carbonyl-CoA <=> Pimeloyl-CoA. 2-Oxocyclohexane-1-carbonyl-CoA + H2O <=> Pimeloyl-CoA (R05592, EC 3.1.2.-). Catalysed by 2-ketocyclohexanecarboxyl-CoA hydrolase: CCO03_18830.

Assimilatory sulfate reduction, sulfate => H2S (module M00176, partly present):
1) Sulfate <=> Adenylyl sulfate. ATP + Sulfate <=> Diphosphate + Adenylyl sulfate (R00529, EC 2.7.7.4). Catalysed by sulfate adenylyltransferase subunit 1: CCO03_12495; sulfate adenylyltransferase subunit 2: CCO03_12490.
2) Adenylyl sulfate <=> 3'-Phosphoadenylyl sulfate. Reaction R00509. No gene is listed for this step.
3) 3'-Phosphoadenylyl sulfate <=> Sulfite. Thioredoxin + 3'-Phosphoadenylyl sulfate <=> Thioredoxin disulfide + Sulfite + Adenosine 3',5'-bisphosphate (R02021, EC 1.8.4.8). Catalysed by phosphoadenosine phosphosulfate reductase: CCO03_12485.
4) Sulfite <=> Hydrogen sulfide. Hydrogen sulfide + 3 NADP+ + 3 H2O <=> Sulfite + 3 NADPH + 3 H+ (R00858, EC 1.8.1.2). Catalysed by sulfite reductase (NADPH) flavoprotein alpha-component: CCO03_05355, CCO03_11860; sulfite reductase (NADPH) hemoprotein beta-component: CCO03_12475.

Dimethylsulfoniopropionate (DMSP) degradation, demethylation pathway, DMSP => methanethiol (module M00990, partly present):
1) S,S-Dimethyl-beta-propiothetin <=> 3-(Methylthio)propanoate. Reaction R10333. No gene is listed for this step.
2) 3-(Methylthio)propanoate <=> 3-(Methylthio)propanoyl-CoA. ATP + 3-(Methylthio)propanoate + CoA <=> AMP + Diphosphate + 3-(Methylthio)propanoyl-CoA (R10820, EC 6.2.1.44). Catalysed by 3-(methylthio)propionyl---CoA ligase: CCO03_05485, CCO03_08150, CCO03_11635.
3) 3-(Methylthio)propanoyl-CoA <=> 3-(Methylthio)acryloyl-CoA. 3-(Methylthio)propanoyl-CoA + Acceptor <=> 3-(Methylthio)acryloyl-CoA + Reduced acceptor (R11130, EC 1.3.99.41). Catalysed by 3-(methylsulfanyl)propanoyl-CoA dehydrogenase: CCO03_09095, CCO03_18045.
4) 3-(Methylthio)acryloyl-CoA <=> Methanethiol + Acetaldehyde. Reaction R10936. No gene is listed for this step.

Further reactions:
Acetyl-CoA <=> Malonyl-CoA. ATP + Acetyl-CoA + HCO3- <=> ADP + Orthophosphate + Malonyl-CoA (R00742, EC 6.4.1.2). Catalysed by acetyl-CoA carboxylase, biotin carboxylase subunit: CCO03_15750; acetyl-CoA carboxylase carboxyl transferase subunit alpha: CCO03_07215; acetyl-CoA carboxylase carboxyl transferase subunit beta: CCO03_14325; acetyl-CoA carboxylase biotin carboxyl carrier protein: CCO03_15755; acetyl-CoA/propionyl-CoA/long-chain acyl-CoA carboxylase, biotin carboxylase, biotin carboxyl carrier protein: CCO03_13325.
3-Hydroxypropionyl-CoA <=> Propenoyl-CoA. 3-Hydroxypropionyl-CoA <=> Propenoyl-CoA + H2O (R03045, EC 4.2.1.17). Catalysed by enoyl-CoA hydratase: CCO03_07365.
Propenoyl-CoA <=> Propanoyl-CoA. Propanoyl-CoA + NADP+ <=> Propenoyl-CoA + NADPH + H+ (R00919, EC 1.3.1.-). Catalysed by acrylyl-CoA reductase (NADPH): CCO03_07255, CCO03_08110.
Propanoyl-CoA <=> (S)-Methylmalonyl-CoA. ATP + Propanoyl-CoA + HCO3- <=> ADP + Orthophosphate + (S)-Methylmalonyl-CoA (R01859, EC 6.4.1.3). Catalysed by propionyl-CoA carboxylase alpha subunit: CCO03_08225; propionyl-CoA carboxylase beta subunit: CCO03_08210; acetyl-CoA/propionyl-CoA/long-chain acyl-CoA carboxylase, biotin carboxylase, biotin carboxyl carrier protein: CCO03_13325.
(R)-Methylmalonyl-CoA <=> Succinyl-CoA (R00833, EC 5.4.99.2). Catalysed by methylmalonyl-CoA mutase: CCO03_08200.
3-Methylfumaryl-CoA <=> (3S)-Citramalyl-CoA. 3-Methylfumaryl-CoA + H2O <=> (3S)-Citramalyl-CoA (R09282, EC 4.2.1.153). Catalysed by 3-methylfumaryl-CoA hydratase: CCO03_14440.
Crotonoyl-CoA <=> (S)-3-Hydroxybutanoyl-CoA. (S)-3-Hydroxybutanoyl-CoA <=> Crotonoyl-CoA + H2O (R03026, EC 4.2.1.17). Catalysed by enoyl-CoA hydratase: CCO03_07365.
(S)-3-Hydroxybutanoyl-CoA <=> Acetoacetyl-CoA. (S)-3-Hydroxybutanoyl-CoA + NAD+ <=> Acetoacetyl-CoA + NADH + H+ (R01975, EC 1.1.1.35). Catalysed by 3-hydroxyacyl-CoA dehydrogenase: CCO03_05490, CCO03_18035.
Acetoacetyl-CoA <=> Acetyl-CoA. 2 Acetyl-CoA <=> CoA + Acetoacetyl-CoA (R00238, EC 2.3.1.16, 2.3.1.9). Catalysed by acetyl-CoA C-acetyltransferase: CCO03_05495, CCO03_06805, CCO03_07760, CCO03_09350, CCO03_09645, CCO03_10365, CCO03_12320, CCO03_16745, CCO03_18710; acetyl-CoA acyltransferase: CCO03_05495, CCO03_06805, CCO03_18025.
2-Hydroxymuconate <=> gamma-Oxalocrotonate (R03966, EC 5.3.2.6). Catalysed by 4-oxalocrotonate tautomerase: CCO03_01560.
2-Hydroxymuconate semialdehyde <=> 2-Hydroxy-2,4-pentadienoate. 2-Hydroxy-2,4-pentadienoate + Formate <=> 2-Hydroxymuconate semialdehyde + H2O (R02604, EC 3.7.1.9). Catalysed by 2-hydroxymuconate-semialdehyde hydrolase: CCO03_05855.
2-Hydroxy-2,4-pentadienoate <=> 4-Hydroxy-2-oxopentanoate. 2-Hydroxy-2,4-pentadienoate + H2O <=> 4-Hydroxy-2-oxopentanoate (R02601, EC 4.2.1.80). Catalysed by 2-keto-4-pentenoate hydratase: CCO03_12390.
2-Hydroxy-5-methyl-cis,cis-muconate <=> 2-Oxo-5-methyl-cis-muconate (R05389, EC 5.3.2.6). Catalysed by 4-oxalocrotonate tautomerase: CCO03_01560.
2-Hydroxy-5-methyl-cis,cis-muconic semialdehyde <=> 2-Hydroxy-cis-hex-2,4-dienoate. 2-Hydroxy-5-methyl-cis,cis-muconic semialdehyde + H2O <=> Formate + 2-Hydroxy-cis-hex-2,4-dienoate (R05865, EC 3.7.1.9). Catalysed by 2-hydroxymuconate-semialdehyde hydrolase: CCO03_05855.
Acetoacetyl-CoA <=> (R)-3-Hydroxybutanoyl-CoA. (R)-3-Hydroxybutanoyl-CoA + NADP+ <=> Acetoacetyl-CoA + NADPH + H+ (R01977, EC 1.1.1.36). Catalysed by acetoacetyl-CoA reductase: CCO03_09650.
(R)-3-Hydroxybutanoyl-CoA <=> Crotonoyl-CoA. (R)-3-Hydroxybutanoyl-CoA <=> Crotonoyl-CoA + H2O (R03027, EC 4.2.1.55). Catalysed by 3-hydroxybutyryl-CoA dehydratase: CCO03_10480.
Oxaloacetate + Acetyl-CoA <=> Citrate. Citrate + CoA <=> Acetyl-CoA + H2O + Oxaloacetate (R00351, EC 2.3.3.1). Catalysed by citrate synthase: CCO03_12970, CCO03_15180.
Isocitrate <=> Oxalosuccinate. Isocitrate + NADP+ <=> Oxalosuccinate + NADPH + H+ (R01899, EC 1.1.1.42). Catalysed by isocitrate dehydrogenase: CCO03_13890.
Oxalosuccinate <=> 2-Oxoglutarate. Oxalosuccinate <=> 2-Oxoglutarate + CO2 (R00268, EC 1.1.1.42). Catalysed by isocitrate dehydrogenase: CCO03_13890.
2-Oxoglutarate <=> L-Glutamate. L-Glutamate + NADP+ + H2O <=> 2-Oxoglutarate + Ammonia + NADPH + H+ (R00248, EC 1.4.1.13, 1.4.1.3, 1.4.1.4). Catalysed by glutamate dehydrogenase (NAD(P)+): CCO03_00610; glutamate dehydrogenase (NADP+): CCO03_10250; glutamate synthase (NADPH) large chain: CCO03_03590; glutamate synthase (NADPH) small chain: gltD (CCO03_03595).
5-Oxopentanoate <=> Glutarate. 5-Oxopentanoate + NAD+ + H2O <=> Glutarate + NADH + H+ (R02401, EC 1.2.1.20). Catalysed by succinate-semialdehyde dehydrogenase / glutarate-semialdehyde dehydrogenase: CCO03_16340.
Glutarate <=> Glutaryl-CoA. Glutarate + Succinyl-CoA <=> Glutaryl-CoA + Succinate (R13035, EC 2.8.3.-). Catalysed by glutaryl-CoA transferase: CCO03_06540, CCO03_12195.
Glutaryl-CoA <=> Crotonoyl-CoA. Glutaryl-CoA + Electron-transferring flavoprotein <=> Crotonoyl-CoA + Reduced electron-transferring flavoprotein + CO2 (R02488, EC 1.3.8.6). Catalysed by glutaryl-CoA dehydrogenase: CCO03_05650.
2-Oxoadipate <=> (R)-2-Hydroxyglutarate. 2-Oxoadipate + Oxygen <=> (R)-2-Hydroxyglutarate + CO2 (R13011, EC 1.13.11.93). Catalysed by 2-oxoadipate dioxygenase/decarboxylase: CCO03_04490.
Glycine <=> L-Serine. 5,10-Methylenetetrahydrofolate + Glycine + H2O <=> Tetrahydrofolate + L-Serine (R00945, EC 2.1.2.1). Catalysed by glycine hydroxymethyltransferase: glyA (CCO03_11360).
Hydroxypyruvate <=> D-Glycerate. D-Glycerate + NAD+ <=> Hydroxypyruvate + NADH + H+ (R01388, EC 1.1.1.81). Catalysed by glyoxylate/hydroxypyruvate/2-ketogluconate reductase: CCO03_09580.
D-Glycerate <=> 2-Phospho-D-glycerate. D-Glycerate + ATP <=> 2-Phospho-D-glycerate + ADP (R08572, EC 2.7.1.165). Catalysed by glycerate 2-kinase: CCO03_03080; glycerate 2-kinase: CCO03_07920.
2-Phospho-D-glycerate <=> Phosphoenolpyruvate. 2-Phospho-D-glycerate <=> Phosphoenolpyruvate + H2O (R00658, EC 4.2.1.11). Catalysed by enolase 1/2/3: CCO03_11165.
trans-Cinnamate <=> cis-3-(3-Carboxyethenyl)-3,5-cyclohexadiene-1,2-diol. trans-Cinnamate + Oxygen + NADH + H+ <=> cis-3-(3-Carboxyethenyl)-3,5-cyclohexadiene-1,2-diol + NAD+ (R06783, EC 1.14.12.19). Catalysed by 3-phenylpropionate/trans-cinnamate dioxygenase ferredoxin reductase component: CCO03_02725.
2-Hydroxy-6-ketononatrienedioate <=> 2-Hydroxy-2,4-pentadienoate. 2-Hydroxy-6-ketononatrienedioate + H2O <=> 2-Hydroxy-2,4-pentadienoate + Fumarate (R06789, EC 3.7.1.14). Catalysed by 2-hydroxy-6-oxonona-2,4-dienedioate hydrolase: CCO03_06140.
4-Methylbenzyl alcohol <=> p-Tolualdehyde. 4-Methylbenzyl alcohol + NAD+ <=> p-Tolualdehyde + NADH + H+ (R05282, EC 1.1.1.90). Catalysed by aryl-alcohol dehydrogenase: CCO03_00420, CCO03_08190.
2-Methylbenzyl alcohol <=> 2-Methylbenzaldehyde. 2-Methylbenzyl alcohol + NAD+ <=> 2-Methylbenzaldehyde + NADH + H+ (R05348, EC 1.1.1.90). Catalysed by aryl-alcohol dehydrogenase: CCO03_00420, CCO03_08190.
3-Methylbenzyl alcohol <=> 3-Methylbenzaldehyde. 3-Methylbenzyl alcohol + NAD+ <=> 3-Methylbenzaldehyde + NADH + H+ (R05347, EC 1.1.1.90). Catalysed by aryl-alcohol dehydrogenase: CCO03_00420, CCO03_08190.
2-(1,2-Epoxy-1,2-dihydrophenyl)acetyl-CoA <=> 2-Oxepin-2(3H)-ylideneacetyl-CoA (R09837, EC 5.3.3.18). Catalysed by 2-(1,2-epoxy-1,2-dihydrophenyl)acetyl-CoA isomerase: CCO03_01340, CCO03_01905, CCO03_03840, CCO03_04455, CCO03_07425, CCO03_19115.
3-Oxo-5,6-dehydrosuberyl-CoA <=> 5-Carboxy-2-pentenoyl-CoA. 3-Oxo-5,6-dehydrosuberyl-CoA + CoA <=> 5-Carboxy-2-pentenoyl-CoA + Acetyl-CoA (R09839, EC 2.3.1.223). Catalysed by 2-(1,2-epoxy-1,2-dihydrophenyl)acetyl-CoA isomerase: CCO03_01340, CCO03_01905, CCO03_03840, CCO03_04455, CCO03_07425, CCO03_19115.
5-Carboxy-2-pentenoyl-CoA <=> (3S)-3-Hydroxyadipyl-CoA. 5-Carboxy-2-pentenoyl-CoA + H2O <=> (3S)-3-Hydroxyadipyl-CoA (R06942, EC 4.2.1.17). Catalysed by enoyl-CoA hydratase: CCO03_07365.
(3S)-3-Hydroxyadipyl-CoA <=> 3-Oxoadipyl-CoA. (3S)-3-Hydroxyadipyl-CoA + NAD+ <=> 3-Oxoadipyl-CoA + NADH + H+ (R06941, EC 1.1.1.157). Catalysed by 3-hydroxybutyryl-CoA dehydrogenase: CCO03_07980, CCO03_18745.
3-Oxoadipyl-CoA <=> Succinyl-CoA. Succinyl-CoA + Acetyl-CoA <=> CoA + 3-Oxoadipyl-CoA (R00829, EC 2.3.1.16, 2.3.1.174). Catalysed by acetyl-CoA acyltransferase: CCO03_05495, CCO03_06805, CCO03_18025; 3-oxoadipyl-CoA thiolase: CCO03_05680.
Acetate <=> Acetyl-CoA. ATP + Acetate + CoA <=> AMP + Diphosphate + Acetyl-CoA (R00235, EC 6.2.1.1). Catalysed by acetyl-CoA synthetase: CCO03_12400, CCO03_15840.
10-Formyltetrahydrofolate <=> 5,10-Methenyltetrahydrofolate. 5,10-Methenyltetrahydrofolate + H2O <=> 10-Formyltetrahydrofolate + H+ (R01655, EC 3.5.4.9). Catalysed by methylenetetrahydrofolate dehydrogenase (NADP+) / methenyltetrahydrofolate cyclohydrolase: CCO03_04460.
5,10-Methenyltetrahydrofolate <=> 5,10-Methylenetetrahydrofolate. 5,10-Methylenetetrahydrofolate + NADP+ <=> 5,10-Methenyltetrahydrofolate + NADPH (R01220, EC 1.5.1.5). Catalysed by methylenetetrahydrofolate dehydrogenase (NADP+) / methenyltetrahydrofolate cyclohydrolase: CCO03_04460.
5,10-Methylenetetrahydrofolate <=> 5-Methyltetrahydrofolate. 5-Methyltetrahydrofolate + NAD+ <=> 5,10-Methylenetetrahydrofolate + NADH + H+ (R07168, EC 1.5.1.54). Catalysed by methylenetetrahydrofolate reductase (NADH): CCO03_18005.
(2R)-3-Sulfolactate <=> 3-Sulfopyruvate. (2R)-3-Sulfolactate + NAD+ <=> 3-Sulfopyruvate + NADH + H+ (R07136, EC 1.1.1.37). Catalysed by malate dehydrogenase: CCO03_12935.
5-Carboxymethyl-2-hydroxymuconate <=> 5-Carboxy-2-oxohept-3-enedioate (R04379, EC 5.3.3.10). Catalysed by 5-carboxymethyl-2-hydroxymuconate isomerase: CCO03_14950.
3-Oxopropanoate <=> Acetyl-CoA. 3-Oxopropanoate + CoA + NAD+ <=> Acetyl-CoA + CO2 + NADH + H+ (R00705, EC 1.2.1.18, 1.2.1.27). Catalysed by malonate-semialdehyde dehydrogenase (acetylating) / methylmalonate-semialdehyde dehydrogenase: CCO03_00940, CCO03_11960.
3-Oxopropanoate <=> Acetyl-CoA. 3-Oxopropanoate + CoA + NADP+ <=> Acetyl-CoA + CO2 + NADPH + H+ (R00706, EC 1.2.1.18). Catalysed by malonate-semialdehyde dehydrogenase (acetylating) / methylmalonate-semialdehyde dehydrogenase: CCO03_00940, CCO03_11960.
D-Fructose 6-phosphate <=> D-Fructose 1,6-bisphosphate. ATP + D-Fructose 6-phosphate <=> ADP + D-Fructose 1,6-bisphosphate (R00756, EC 2.7.1.11). Catalysed by ATP-dependent phosphofructokinase / diphosphate-dependent phosphofructokinase: CCO03_15025.
(S)-Malate <=> Pyruvate + CO2. (S)-Malate + NADP+ <=> Pyruvate + CO2 + NADPH + H+ (R00216, EC 1.1.1.40). Catalysed by malate dehydrogenase (oxaloacetate-decarboxylating)(NADP+): CCO03_01145, CCO03_07325.
Benzyl alcohol <=> Benzaldehyde. Benzyl alcohol + NAD+ <=> Benzaldehyde + NADH + H+ (R01763, EC 1.1.1.90). Catalysed by aryl-alcohol dehydrogenase: CCO03_00420, CCO03_08190.
Nitrite <=> Ammonia. Ammonia + 3 NAD+ + 2 H2O <=> Nitrite + 3 NADH + 3 H+ (R00787, EC 1.7.1.15). Catalysed by nitrite reductase (NADH) large subunit: CCO03_10410; nitrite reductase (NADH) small subunit: CCO03_10405.
(Z)-But-2-ene-1,2,3-tricarboxylate <=> (2S,3R)-3-Hydroxybutane-1,2,3-tricarboxylate. (2S,3R)-3-Hydroxybutane-1,2,3-tricarboxylate <=> (Z)-But-2-ene-1,2,3-tricarboxylate + H2O (R04425, EC 4.2.1.99). Catalysed by aconitate hydratase 2 / 2-methylisocitrate dehydratase: CCO03_12920; aconitate hydratase A / 2-methylisocitrate dehydratase: acnA.
Acetaldehyde <=> Acetate. Acetaldehyde + NAD+ + H2O <=> Acetate + NADH + H+ (R00710, EC 1.2.1.3). Catalysed by aldehyde dehydrogenase (NAD+): CCO03_08310, CCO03_08925.
Acetate <=> Acetyl-CoA. ATP + Acetate + CoA <=> ADP + Acetyl-CoA + Orthophosphate (R00229, EC 6.2.1.13). Catalysed by acetate---CoA ligase (ADP-forming): CCO03_05900.
Acetaldehyde <=> Acetate. Acetaldehyde + NADP+ + H2O <=> Acetate + NADPH + H+ (R00711, EC 1.2.1.-). Catalysed by aldehyde dehydrogenase: CCO03_02940.
Glycolate <=> Glyoxylate. Glycolate + NADP+ <=> Glyoxylate + NADPH + H+ (R00465, EC 1.1.1.79). Catalysed by glyoxylate/hydroxypyruvate/2-ketogluconate reductase: CCO03_09580.
Succinate + 2-Hydroxy-2,4-pentadienoate <=> 2-Hydroxy-6-oxonona-2,4-diene-1,9-dioate. 2-Hydroxy-2,4-pentadienoate + Succinate <=> 2-Hydroxy-6-oxonona-2,4-diene-1,9-dioate + H2O (R02603, EC 3.7.1.14). Catalysed by 2-hydroxy-6-oxonona-2,4-dienedioate hydrolase: CCO03_06140.
Succinate <=> Succinyl-CoA. Succinyl-CoA + Acetate <=> Acetyl-CoA + Succinate (R10343, EC 2.8.3.18). Catalysed by succinyl-CoA:acetate CoA-transferase: CCO03_00060.
Fumarate + Acetoacetate <=> 4-Fumarylacetoacetate. Acetoacetate + Fumarate <=> 4-Fumarylacetoacetate + H2O (R01364, EC 3.7.1.2). Catalysed by fumarylacetoacetase: CCO03_12710; fumarylacetoacetate (FAA) hydrolase: CCO03_05945.
(S)-Malate <=> Glyoxylate. (S)-Malate + CoA <=> Acetyl-CoA + H2O + Glyoxylate (R00472, EC 2.3.3.9). Catalysed by malate synthase: CCO03_01190.
Pyruvate <=> Phosphoenolpyruvate. ATP + Pyruvate <=> ADP + Phosphoenolpyruvate (R00200, EC 2.7.1.40). Catalysed by pyruvate kinase: CCO03_00970.
Phosphonoacetaldehyde <=> Acetaldehyde. Phosphonoacetaldehyde + H2O <=> Acetaldehyde + Orthophosphate (R00747, EC 3.11.1.1). Catalysed by phosphonoacetaldehyde hydrolase: CCO03_10340.
Pyruvate <=> Acetyl-CoA. Pyruvate + CoA + NAD+ <=> Acetyl-CoA + CO2 + NADH + H+ (R00209, EC 1.2.1.104). Catalysed by pyruvate dehydrogenase E1 component: CCO03_08255; dihydrolipoyl dehydrogenase: CCO03_06265, CCO03_10890; pyruvate dehydrogenase E2 component (dihydrolipoyllysine-residue acetyltransferase): CCO03_08260.
Pyruvate + Succinate semialdehyde <=> 2,4-Dihydroxyhept-2-enedioate. Succinate semialdehyde + Pyruvate <=> 2,4-Dihydroxyhept-2-enedioate (R01647, EC 4.1.2.52). Catalysed by 4-hydroxy-2-oxoheptanedioate aldolase: CCO03_02605.
Succinate semialdehyde <=> Succinate. Succinate semialdehyde + NAD+ + H2O <=> Succinate + NADH + H+ (R00713, EC 1.2.1.16). Catalysed by succinate-semialdehyde dehydrogenase / glutarate-semialdehyde dehydrogenase: CCO03_16340.
Succinate semialdehyde <=> Succinate. Succinate semialdehyde + NADP+ + H2O <=> Succinate + NADPH + H+ (R00714, EC 1.2.1.16, 1.2.1.79). Catalysed by succinate-semialdehyde dehydrogenase / glutarate-semialdehyde dehydrogenase: CCO03_16340.
(S)-3-Hydroxybutanoyl-CoA <=> Acetoacetyl-CoA. (S)-3-Hydroxybutanoyl-CoA + NADP+ <=> Acetoacetyl-CoA + NADPH + H+ (R01976, EC 1.1.1.157). Catalysed by 3-hydroxybutyryl-CoA dehydrogenase: CCO03_07980, CCO03_18745.
4-Methylcatechol <=> 3-Methyl-cis,cis-hexadienedioate. 4-Methylcatechol + Oxygen <=> 3-Methyl-cis,cis-hexadienedioate (R05299, EC 1.13.11.1). Catalysed by catechol 1,2-dioxygenase: CCO03_07050.
3-Methyl-cis,cis-hexadienedioate <=> 3-Methylmuconolactone (R09229, EC 5.5.1.1). Catalysed by muconate cycloisomerase: CCO03_07045.
Oxaloacetate <=> Phosphoenolpyruvate. GTP + Oxaloacetate <=> GDP + Phosphoenolpyruvate + CO2 (R00431, EC 4.1.1.32). Catalysed by phosphoenolpyruvate carboxykinase (GTP): CCO03_01230.
Oxaloacetate <=> Phosphoenolpyruvate. ITP + Oxaloacetate <=> IDP + Phosphoenolpyruvate + CO2 (R00726, EC 4.1.1.32). Catalysed by phosphoenolpyruvate carboxykinase (GTP): CCO03_01230.
